ModelinRefCondition_pram_c (bgoli/cbmpy-dev): genome-scale metabolic model of an organism or community that the file does not name
File ModelinRefCondition_pram_c.xml in the GitHub repository bgoli/cbmpy-dev.
Model "FAMESynFBAModel_5a03c09ddb57799ed03435916b9114e0" (cbmpy_fbc_model) generated with CBMPy (0.7.3.346) on Sat, 15 Oct 2016 23:04:54.

The model has 905 reactions, 817 metabolites and 0 genes. Metabolites by compartment: cytosol 696, periplasm 59, extracellular space 52, thylakoid lumen 10.
The model file names no subsystems; reactions are grouped by the subsystem or pathway that their identifiers have in BiGG, VMH, KEGG or MetaCyc, so a group may be only a fragment of its pathway.

Subsystems (reactions, genes):
- Cell Envelope Biosynthesis: 70, 0
- Cofactor and Prosthetic Group Biosynthesis: 67, 0
- Exchange and demand reactions: 61, 0
- Reactions with no subsystem: 47, 0
- Transport, Outer Membrane Porin: 44, 0
- Nucleotide Salvage Pathway: 40, 0
- Transport: 35, 0
- Arginine and proline metabolism: 34, 0
- Fatty acid biosynthesis: 30, 0
- Glycerophospholipid metabolism: 24, 0
- Transport, Inner Membrane: 23, 0
- Galactolipids metabolism: 23, 0
- Glycolysis / Gluconeogenesis: 22, 0
- Alternate Carbon Metabolism: 19, 0
- Tyrosine, Tryptophan, and Phenylalanine Metabolism: 19, 0
- tRNA charging: 19, 0
- Porphyrin and chlorophyll metabolism: 19, 0
- Purine and Pyrimidine Biosynthesis: 17, 0
- Oxidative Phosphorylation: 16, 0
- Valine, leucine, and isoleucine metabolism: 14, 0
- Carotenoid biosynthesis: 13, 0
- Pentose phosphate pathway: 12, 0
- Folate Metabolism: 12, 0
- Photosynthesis: 11, 0
- Inorganic Ion Transport and Metabolism: 11, 0
- Sulfolipid Biosynthesis: 10, 0
- Histidine metabolism: 10, 0
- Threonine and Lysine Metabolism: 10, 0
- Citric Acid Cycle: 7, 0
- Ubiquinone and other pterpenoids biosynthesis: 7, 0
- Alanine and Aspartate Metabolism: 6, 0
- Cysteine Metabolism: 6, 0
- Glutamate metabolism: 6, 0
- Lipopolysaccharide Biosynthesis / Recycling: 5, 0
- Pyruvate metabolism: 5, 0
- Glyoxylate and dicarboxylate metabolism: 5, 0
- Nitrogen metabolism: 5, 0
- Methionine Metabolism: 5, 0
- Vitamins and Cofactor Biosynthesis: 4, 0
- Riboflavin metabolism: 3, 0
- Starch and sucrose metabolism: 3, 0
- Fructose and mannose metabolism: 3, 0
- Terpenoid backbone biosynthesis: 3, 0
- Methylglyoxal Metabolism: 3, 0
- Anaplerotic Reactions: 3, 0
- Membrane Lipid Metabolism: 3, 0
- Peptidoglycan biosynthesis: 2, 0
- Vitamin B6 metabolism: 2, 0
- Butanoate metabolism: 2, 0
- Glyoxylate Metabolism: 2, 0
- Cofactor biosynthesis: Vitamin B12: 2, 0
- Heme Degradation: 2, 0
- PHB byosynthesis: 2, 0
- Nucleotides: 2, 0
- cyanophycin metabolism: 2, 0
- Central Metabolism: 2, 0
- Steroid biosynthesis: 2, 0
- Purine metabolism: 2, 0
- NAD Metabolism: 2, 0
- Pyrimidine metabolism: 2, 0
- Gluconeogenesis: 2, 0
- Glycine, serine, alanine, and threonine metabolism: 2, 0
- Polyprenyl Metabolism: 2, 0
- Glycogen and sucrose metabolism: 2, 0
- Tyrosine metabolism: 2, 0
- Folate biosynthesis: 2, 0
- Galactose metabolism: 2, 0
- Glutathione metabolism: 2, 0
- Glycine and Serine Metabolism: 2, 0
- Purine synthesis: 2, 0
- Transport: Thylakoid Membrane: 2, 0
- Nucleotide Metabolism: 1, 0
- Tetrahydrobiopterin: 1, 0
- ROS Detoxification: 1, 0
- Respiration: 1, 0
- Carbon fixation: 1, 0
- TCA cycle: 1, 0
- Amino Acid Metabolism: 1, 0
- Sulfur Cysteine and methionine metabolism: 1, 0
- Sterol Metabolism: 1, 0
- beta-Alanine metabolism: 1, 0
- Pyridoxine Metabolism: 1, 0
- Hydrogen production: 1, 0
- Phenylalanine metabolism: 1, 0
- Transport, Outer Membrane: 1, 0
- Cholesterol metabolism: 1, 0
- Thiamin Biosynthesis: 1, 0
- Thiamine metabolism: 1, 0
- CoA Biosynthesis: 1, 0
- Transport, extracellular: 1, 0
- Urea cycle/amino group metabolism: 1, 0
- Calvin cycle/Pentose phosphate pathway: 1, 0
- Biomass and maintenance functions: 1, 0
- IMP Biosynthesis: 1, 0
- Transport, ABC system: 1, 0
- Vitamin B12 metabolism: 1, 0
- COA SYNTHESIS: 1, 0
- Tryptophan metabolism: 1, 0
- Peptidoglycan Metabolism: 1, 0
- Cofactor and Prosthetic Group Biosynthesis, Porphyrin and Chlorophyll Metabolism: 1, 0
- Heme synthesis: 1, 0
- Inositol phosphate metabolism: 1, 0
- Terpenoid Biosynthesis: 1, 0
- Phenylalanine, tyrosine and tryptophan biosynthesis: 1, 0
- Glycerolipid metabolism: 1, 0
- Phylloquinone biosynthesis: 1, 0
- Glycine, serine and threonine metabolism: 1, 0
- Methionine and cysteine metabolism: 1, 0
- UREA CYCLE: 1, 0
- Photorespiration/Glyoxylate Degredation: 1, 0
- Aminosugar metabolism: 1, 0
- Carbohydrate Metabolism: 1, 0

Biomass reaction BiomassLipid: 0.13211 Digalactosyl-diacylglycerol(n-C16) + 0.009757 Digalactosyl-diacylglycerol(n-C16_1) + 0.00226 Digalactosyl-diacylglycerol(n-C18_0) + 0.002953 Digalactosyl-diacylglycerol(n-C18_1) + 0.002953 Digalactosyl-diacylglycerol(n-C18_1) + 0.033727 Digalactosyl-diacylglycerol(n-C18_2) + 0.073361 Digalactosyl-diacylglycerol(n-C18_3) + 0.000963 Digalactosyl-diacylglycerol(n-C18_3) + 0.00398 Digalactosyl-diacylglycerol(n-C18_4) + 0.192938 1,2-Diacyl-3-beta-D-galactosyl-sn-glycerol (n-C16) + 0.01123 1,2-Diacyl-3-beta-D-galactosyl-sn-glycerol (n-C16_1) + 0.000497 1,2-Diacyl-3-beta-D-galactosyl-sn-glycerol (n-C18_0) + 0.004602 1,2-Diacyl-3-beta-D-galactosyl-sn-glycerol (n-C18_1) + 0.004602 1,2-Diacyl-3-beta-D-galactosyl-sn-glycerol (n-C18_1) + 0.061434 1,2-Diacyl-3-beta-D-galactosyl-sn-glycerol (n-C18_2) + 0.091587 1,2-Diacyl-3-beta-D-galactosyl-sn-glycerol (n-C18_3) + 0.00046 1,2-Diacyl-3-beta-D-galactosyl-sn-glycerol (n-C18_3) + 0.002761 1,2-Diacyl-3-beta-D-galactosyl-sn-glycerol (n-C18_4) + 0.05087 Phosphatidylglycerol (dihexadecanoyl, n-C16_0) + 0.000867 Phosphatidylglycerol (dihexadec-9-enoyl, n-C16_1) + 0.001744 Phosphatidylglycerol (dioctadecanoyl, n-C18_0) + 0.003246 Phosphatidylglycerol (dioctadec-9-enoyl, n-C18_1) + 0.003246 Phosphatidylglycerol (dioctadec-enoyl, n-C18_1) + 0.032967 Phosphatidylglycerol (dioctadec-9-12-dienoyl, n-C18_2) + 6e-06 Phosphatidylglycerol (dioctadec-6-9-12-trienoyl, n-C18_3) + 0.008236 Phosphatidylglycerol (dioctadec-9-12-15-trienoyl, n-C18_3) + 6e-06 Phosphatidylglycerol (dioctadec-6-9-12-15-tetraenoyl, n-C18_4) + 0.151958 Sulfoquinovosyldiacylglycerol (n-C16_0) + 0.017555 Sulfoquinovosyldiacylglycerol (n-C16_1) + 0.003336 Sulfoquinovosyldiacylglycerol (n-C18_0) + 0.01952 Sulfoquinovosyldiacylglycerol (n-C18_1) + 0.01952 Sulfoquinovosyldiacylglycerol (n-C18_1) + 0.051887 Sulfoquinovosyldiacylglycerol (n-C18_2) + 0.001606 Sulfoquinovosyldiacylglycerol (n-C18_3) + 0.002224 Sulfoquinovosyldiacylglycerol (n-C18_3) + 6e-06 Sulfoquinovosyldiacylglycerol (n-C18_4) => Biomass Lipid

Biomass reaction BiomassProtein: 0.0849442 L-Alanine + 0.050423 L-Arginine + 0.0405602 L-Asparagine + 0.050323 L-Aspartate + 0.00996374 L-Cysteine + 0.0556556 L-Glutamine + 0.0605881 L-Glutamate + 0.0738726 Glycine + 0.018619 L-Histidine + 0.0628011 L-Isoleucine + 0.114131 L-Leucine + 0.0418688 L-Lysine + 0.0196255 L-Methionine + 0.040158 L-Phenylalanine + 0.0513274 L-Proline + 0.0580707 L-Serine + 0.0549512 L-Threonine + 0.0154991 L-Tryptophan + 0.0291865 L-Tyrosine + 0.0674315 L-Valine + 4.32 ATP + 4.32 H2O => 4.32 ADP + 4.32 Phosphate + 4.32 H+ + Biomass Protein